tarmodel_spmobe4 (hongzhonglu/AlphaGEM): Folate biosynthesis
Organism: an organism or community that the file does not name
14 reactions and 9 genes.

reaction | equation | compartment | EC | gene rule | PMID
4-amino-4-deoxychorismate synthase | chorismate + L-glutamine => 4-amino-4-deoxychorismate + L-glutamate | cytosol | 2.6.1.85 | O94277 | -
4-aminobenzoate synthase | 4-amino-4-deoxychorismate => 4-aminobenzoate + H+ + pyruvate | cytosol | 4.1.3.38 | O42951 | -
dihydrofolate synthase | 7,8-dihydropteroate + ATP + L-glutamate => ADP + dihydrofolic acid + H+ + phosphate | cytosol | 6.3.2.12 | Q9UTD0 | 11731153
dihydrofolate reductase | dihydrofolic acid + H+ + NADPH => NADP(+) + THF | cytosol | 1.5.1.3 | Q9P7L3 | -
tetrahydrofolate:L-glutamate gamma-ligase (ADP-forming) | ATP + L-glutamate + THF <=> 5,6,7,8-tetrahydrofolyl-L-glutamic acid + ADP + H+ + phosphate | cytosol | 6.3.2.17 | Q9UTD0 or O74742 | 10799479, 21190580
dihydrofolate reductase | dihydrofolic acid + H+ + NADPH => NADP(+) + THF | mitochondrion | 1.5.1.3 | Q9P7L3 | -
dihydroneopterin aldolase | 7,8-dihydroneopterin => 2-amino-6-(hydroxymethyl)-7,8-dihydropteridin-4-ol + glycolaldehyde | mitochondrion | 2.5.1.15, 2.7.6.3, 4.1.2.25 | Q4LB35 | -
2-amino-4-hydroxy-6-hydroxymethyldihydropteridine diphosphokinase | 2-amino-6-(hydroxymethyl)-7,8-dihydropteridin-4-ol + ATP => (2-amino-4-hydroxy-7,8-dihydropteridin-6-yl)methyl trihydrogen diphosphate + AMP + H+ | mitochondrion | 2.5.1.15, 2.7.6.3, 4.1.2.25 | Q4LB35 | -
dihydropteroate synthase | (2-amino-4-hydroxy-7,8-dihydropteridin-6-yl)methyl trihydrogen diphosphate + 4-aminobenzoate => 7,8-dihydropteroate + diphosphate | mitochondrion | 2.5.1.15, 2.7.6.3, 4.1.2.25 | Q4LB35 | -
dihydropteroate synthase | 2-amino-6-(hydroxymethyl)-7,8-dihydropteridin-4-ol + 4-aminobenzoate => 7,8-dihydropteroate + H2O | mitochondrion | 2.5.1.15, 2.7.6.3, 4.1.2.25 | Q4LB35 | -
GTP cyclohydrolase I | GTP + H2O => 7,8-dihydroneopterin 3'-triphosphate + formate + H+ | cytosol | 3.5.4.16 | O13774 | -
alkaline phosphatase (dihydroneopterin) | 7,8-dihydroneopterin 3'-triphosphate + 3 H2O => 7,8-dihydroneopterin + 2 H+ + 3 phosphate | cytosol | 3.1.3.1, 3.1.3.54, 3.1.7.6 | O60109 | -
dihydroneopterin triphosphate pyrophosphatase | 7,8-dihydroneopterin 3'-triphosphate + H2O => 7,8-dihydroneopterin 3'-phosphate + diphosphate + H+ | cytosol | - | - | -
dihydroneopterin monophosphate dephosphorylase | 7,8-dihydroneopterin 3'-phosphate + H2O => 7,8-dihydroneopterin + phosphate | cytosol | 3.6.-.- | Q9P7F8 | -